Fatty Acid Degradation in an organism or community that the file does not name
Subsystem of bin14_SPAdes_re-assembly_contigs.fa_assembly.RAST.mdl (vicru93/Community-scale-metabolic-modelling-in-AD), a genome-scale metabolic model of an organism or community that the file does not name. It holds 3 reactions and 5 genes.
The model file names no subsystems; reactions are grouped by the subsystem or pathway that their identifiers have in BiGG, VMH, KEGG or MetaCyc, so a group may be only a fragment of its pathway.

1. (S)-3-Hydroxybutanoyl-CoA:NAD+ oxidoreductase, EC 1.1.1.211, 1.1.1.35
   NAD + (S)-3-Hydroxybutyryl-CoA ⇌ NADH + H+ + Acetoacetyl-CoA  (cytosol)
   Genes: bin14_SPAdes_re-assembly_contigs.fa_assembly.RAST.CDS.1488 and bin14_SPAdes_re-assembly_contigs.fa_assembly.RAST.CDS.1488_mRNA

2. Acetyl-CoA:acetyl-CoA C-acetyltransferase, EC 2.3.1.9
   2 Acetyl-CoA ⇌ CoA + Acetoacetyl-CoA  (cytosol)
   Genes: (bin14_SPAdes_re-assembly_contigs.fa_assembly.RAST.CDS.1293 and bin14_SPAdes_re-assembly_contigs.fa_assembly.RAST.CDS.143 and bin14_SPAdes_re-assembly_contigs.fa_assembly.RAST.CDS.141) or (bin14_SPAdes_re-assembly_contigs.fa_assembly.RAST.CDS.1293 and bin14_SPAdes_re-assembly_contigs.fa_assembly.RAST.CDS.143 and bin14_SPAdes_re-assembly_contigs.fa_assembly.RAST.CDS.141)

3. (S)-3-Hydroxybutanoyl-CoA hydro-lyase, EC 4.2.1.-, 4.2.1.17, 4.2.1.55
   (S)-3-Hydroxybutyryl-CoA → H2O + Crotonyl-CoA  (cytosol)
   Genes: bin14_SPAdes_re-assembly_contigs.fa_assembly.RAST.CDS.1488 and bin14_SPAdes_re-assembly_contigs.fa_assembly.RAST.CDS.1488_mRNA

Genes: bin14_SPAdes_re-assembly_contigs.fa_assembly.RAST.CDS.1488, bin14_SPAdes_re-assembly_contigs.fa_assembly.RAST.CDS.1488_mRNA, bin14_SPAdes_re-assembly_contigs.fa_assembly.RAST.CDS.1293, bin14_SPAdes_re-assembly_contigs.fa_assembly.RAST.CDS.143, bin14_SPAdes_re-assembly_contigs.fa_assembly.RAST.CDS.141